A KEGG organism pathway
Organism: Cupriavidus sp. DF5525 (Prokaryotes > Bacteria > Betaproteobacteria > Cupriavidus)
Genes are placed on KEGG's reference pathway by orthology. The organism may not use every step.
Only part of this genome's gene assignments is listed here.

[Genes]
- cysE (ABNX08_005790): serine O-acetyltransferase [K00640; EC 2.3.1.30]

Name of this pathway: Exopolysaccharide biosynthesis - Cupriavidus sp. DF5525
KEGG pathway cupd00543
Class: Metabolism > Glycan biosynthesis and metabolism
